Prokaryote_Universal (emmamglass/reconstructor), a genome-scale metabolic model of an organism or community that the file does not name: subsystems with one or two reactions (part 5 of 7)
The model file names no subsystems; reactions are grouped by the subsystem or pathway that their identifiers have in BiGG, VMH, KEGG or MetaCyc, so a group may be only a fragment of its pathway.

1,2,4,5-tetrachlorobenzene degradation
1. RXN-9875 (rxn25904_c)
   NADH + O2 + H+ + 1,2,4,5-tetrachlorobenzene => NAD + (1R,2S)-1,3,4,6-tetrachlorocyclohexa-3,5-diene-1,2-diol  (cytosol)
2. RXN-9876 (rxn25905_c)
   (1R,2S)-1,3,4,6-tetrachlorocyclohexa-3,5-diene-1,2-diol <=> 2 H+ + Cl- + 3,4,6-Trichlorocatechol  (cytosol)

1,2-dichlorobenzene degradation
1. RXN-9878 (rxn25906_c), EC 1.14.12.f
   NADH + O2 + H+ + o-Dichlorobenzene => NAD + (1R,2S)-3,4-dichlorocyclohexa-3,5-diene-1,2-diol  (cytosol)
2. RXN-9879 (rxn25907_c)
   NAD + (1R,2S)-3,4-dichlorocyclohexa-3,5-diene-1,2-diol <=> NADH + H+ + 3,4-dichlorocatechol  (cytosol)

3-chlorotoluene degradation I
1. RXN-9906 (rxn25925_c)
   NADH + O2 + H+ + 1-chloro-3-methylbenzene => NAD + (1R,2S)-5-chloro-3-methylcyclohexa-3,5-diene-1,2-diol  (cytosol)
2. RXN-9907 (rxn25926_c)
   NAD + (1R,2S)-5-chloro-3-methylcyclohexa-3,5-diene-1,2-diol <=> NADH + H+ + 5-Chloro-3-methylcatechol  (cytosol)

(S)-reticuline biosynthesis II
1. RXN-9979 (rxn25957_c)
   H+ + 3-(3,4-Dihydroxyphenyl)pyruvate => CO2 + Protocatechuatealdehyde  (cytosol)
2. RXN-9981 (rxn25958_c)
   3 S-Adenosyl-L-methionine + (S)-Norlaudanosoline <=> 3 S-Adenosyl-homocysteine + 3 H+ + (+)-Reticuline  (cytosol)

guanylyl molybdenum cofactor biosynthesis
1. Moba (rxn26021_c), EC 2.7.7.77
   GTP + Mo-molybdopterin <=> PPi + MGD  (cytosol)

two-component alkanesulfonate monooxygenase
1. SsuD (rxn26030_c), EC 1.14.14.5
   O2 + FMNH2 + Alkanesulfonates <=> H2O + FMN + Sulfite + Aldehydes  (cytosol)

pyrimidine ribonucleosides salvage III
1. RXN0-361 (rxn26065_c), EC 3.2.2.-
   H2O + Cytidine <=> Cytosine + (2R,3R,4R)-2,3,4,5-tetrahydroxypentanal  (cytosol)

GDP-D-glycero-alpha-D-manno-heptose biosynthesis
1. D-Sedoheptulose 7-Phosphate Isomerase (rxn26079_c), EC 5.3.1.28
   Sedoheptulose7-phosphate <=> D-glycero-D-manno-heptose 7-phosphate  (cytosol)
2. rxn42946_c, EC 2.7.1.168
   ATP + D-glycero-D-manno-heptose 7-phosphate <=> ADP + H+ + (5R)-5-[(1R)-1-hydroxy-2-(phosphonatooxy)ethyl]-1-O-phosphonato-alpha-D-lyxopyranose  (cytosol)

ADP-L-glycero-beta-D-manno-heptose biosynthesis
1. D-Beta-D-Heptose 7-Phosphotransferase (rxn26080_c), EC 2.7.1.167
   ATP + D-glycero-D-manno-heptose 7-phosphate <=> ADP + H+ + D-Glycero-D-manno-heptose1-7-bisphosphate  (cytosol)

hydrogen to fumarate electron transfer
1. menaquinone hydrogenase (acceptor) (rxn26158_c), EC 1.12.99.6
   2 H+ [extracellular] + H2 [extracellular] + Menaquinones [extracellular] <=> 2 H+ [cytosol] + MQH2 [cytosol]

NADH to trimethylamine N-oxide electron transfer
1. Trimethylamine-N-oxide reductase (menaquinone) (rxn26269_c), EC 1.7.2.3
   H+ + (CH3)3NO + MQH2 <=> H2O + (CH3)3N + Menaquinones  (cytosol)
2. Trimethylamine-N-oxide reductase (menaquinone) (rxn26279_c), EC 1.7.2.3
   H+ + (CH3)3NO + MQH2 <=> H2O + (CH3)3N + Menaquinones  (cytosol)

pyruvate to cytochrome bd oxidase electron transfer
1. ubiquinol oxidase (rxn26291_c), EC 1.10.3.-, 7.1.1.g
   O2 [extracellular] + 4 H+ [extracellular] + 2 UQH2 [extracellular] <=> 2 H2O [cytosol] + 4 H+ [cytosol] + 2 UQ [cytosol]

4-aminobutanoate degradation III
1. Succinate-Semialdehyde:Nad(P)+ Oxidoreductase (rxn26302_c), EC 1.2.1.16
   H2O + 4-Oxobutanoate + NAD(P)+ <=> Succinate + 2 H+ + NADH-P-OR-NOP  (cytosol)

glutarate degradation
1. RXN0-5364 (rxn26313_c), EC 1.1.3.15
   O2 + (S)-2-Hydroxyglutarate => 2-Oxoglutarate + H2O2  (cytosol)
2. RXN0-5364 (rxn37814_c), EC 1.1.3.15
   O2 + (S)-2-Hydroxyglutarate => 2-Oxoglutarate + H2O2  (cytosol)

oleate beta-oxidation (thioesterase-dependent, yeast)
1. RXN0-5391 (rxn26330_c)
   (2E,5Z)-tetradecadienoyl-CoA <=> (3E,5Z)-tetradeca-3,5-dienoyl-CoA  (cytosol)
2. RXN0-5390 (rxn26329_c), EC 3.1.2.-
   H2O + (3E,5Z)-tetradeca-3,5-dienoyl-CoA => CoA + H+ + (3E,5Z)-tetradeca-3,5-dienoate  (cytosol)

cytidylyl molybdenum cofactor biosynthesis
1. Molybdenum Cofactor Cytidylyltransferase (rxn26361_c), EC 2.7.7.76
   CTP + Mo-molybdopterin <=> PPi + MCD  (cytosol)

heme b biosynthesis II (anaerobic)
1. Protoporphyrinogen Ix:Menaquinone Oxidoreductase (rxn26364_c), EC 1.3.5.3
   ProtoporphyrinogenIX + 3 Menaquinones <=> Protoporphyrin + 3 MQH2  (cytosol)

nitrate reduction V (assimilatory)
1. Nitrite reductase (NAD(P)H) (rxn26394_c), EC 1.7.1.4
   4 H+ + Nitrite + 3 NADH-P-OR-NOP <=> 2 H2O + NH3 + 3 NAD(P)+  (cytosol)

preQ0 biosynthesis
1. 7-carboxy-7-deazaguanine synthase (rxn26438_c), EC 4.3.99.-
   S-Adenosyl-L-methionine + 2 H+ + 2-amino-4-oxo-3,4,5,6,7,8-hexahydropteridine-6-carboxylate => NH3 + L-Methionine + 5'-Deoxyadenosine + 2-amino-4-oxo-4,7-dihydro-3H-pyrrolo[2,3-d]pyrimidine-5-carboxylate  (cytosol)

curcumin degradation
1. NADPH-dependent curcumin reductase (rxn26440_c)
   NADPH + H+ + Curcumin <=> NADP + (1E)-1,7-bis(4-hydroxy-3-methoxyphenyl)hept-1-ene-3,5-dione  (cytosol)
2. NADPH-dependent dihydrocurcumin reductase (rxn26441_c)
   NADPH + H+ + (1E)-1,7-bis(4-hydroxy-3-methoxyphenyl)hept-1-ene-3,5-dione <=> NADP + 1,7-bis(4-hydroxy-3-methoxyphenyl)-3,5-heptanedione  (cytosol)

NADH repair (prokaryotes)
1. Adp-Dependent Nad(P)H-Hydrate Dehydratase (rxn26454_c), EC 4.2.1.-, 4.2.1.136
   ADP + (6S)-6-beta-Hydroxy-1,4,5,6-tetrahydronicotinamide-adenine dinucleotide => NADH + Phosphate + AMP + 2 H+  (cytosol)

hydrogen sulfide biosynthesis I
1. RXN0-6945 (rxn26463_c)
   H+ + Mercaptopyruvate <=> Pyruvate + H2S  (cytosol)

methylerythritol phosphate pathway II
1. (E)-4-Hydroxy-3-Methylbut-2-Enyl-Diphosphate Synthase (rxn26477_c), EC 1.17.7.1
   H2O + 1-Hydroxy-2-methyl-2-butenyl 4-diphosphate + 2 Oxidized-ferredoxins <=> 2 H+ + 2-C-methyl-D-erythritol2-4-cyclodiphosphate + 2 Reduced-ferredoxins  (cytosol)
2. (E)-4-hydroxy-3-methylbut-2-en-1-yl-diphosphate:oxidized ferredoxin oxidoreductase (rxn28796_c), EC 1.17.7.1
   H2O + 1-Hydroxy-2-methyl-2-butenyl 4-diphosphate + 2 Oxidized-ferredoxins <=> 2 H+ + 2-C-methyl-D-erythritol2-4-cyclodiphosphate + 2 Reduced-ferredoxins  (cytosol)

glycine betaine biosynthesis III (plants)
1. Choline,Reduced-Ferredoxin:Oxygen Oxidoreductase (rxn26519_c), EC 1.14.15.7
   O2 + 2 H+ + Choline + 2 Reduced-ferredoxins <=> H2O + Betaine aldehyde hydrate + 2 Oxidized-ferredoxins  (cytosol)
2. Choline,Reduced-Ferredoxin:Oxygen Oxidoreductase (rxn26520_c), EC 1.14.15.7
   O2 + 2 H+ + Choline + 2 Reduced-ferredoxins <=> H2O + Betaine aldehyde hydrate + 2 Oxidized-ferredoxins  (cytosol)

superpathway of anthocyanin biosynthesis (from cyanidin and cyanidin 3-O-glucoside)
1. RXN1F-775 (rxn26529_c), EC 2.4.1.115
   IdB 1027 + UDP-GLUCOSE <=> UDP + Cyanidin 3-O-glucoside  (cytosol)

mycothiol-mediated detoxification
1. RXN1G-0 (rxn26531_c)
   Mycothiol + mBBr <=> H+ + HBr + MSmB  (cytosol)
2. RXN1G-186 (rxn26582_c), EC 3.5.1.115
   H2O + MSmB <=> 1-(2-amino-2-deoxy-alpha-D-glucopyranoside)-1D-myo-inositol + AcCySR  (cytosol)

mycothiol oxidation
1. RXN1G-6 (rxn26683_c)
   H2O2 + 2 Mycothiol => 2 H2O + Mycothione  (cytosol)

superpathway of ubiquinol-6 biosynthesis (eukaryotic)
1. RXN3O-58 (rxn26747_c), EC 1.14.13.-
   NADPH + O2 + H+ + 3-Hexaprenyl-4-hydroxybenzoate => H2O + NADP + 3-Hexaprenyl-4,5-dihydroxybenzoate  (cytosol)
2. rxn42189_c, EC 1.14.15.M7
   O2 + 2 H+ + 3-Hexaprenyl-4-hydroxybenzoate + 2 Reduced-ferredoxins <=> H2O + 3-Hexaprenyl-4,5-dihydroxybenzoate + 2 Oxidized-ferredoxins  (cytosol)

VTC2 cycle
1. RXN4FS-12 (rxn26759_c)
   D-Mannose1-phosphate + GDP-L-galactose <=> GDP-mannose + alpha-L-galactose-1-phosphate  (cytosol)

progesterone biosynthesis
1. pregnenolone 3-dehydrogenase (rxn26982_c), EC 1.1.1.145
   NAD + Pregnenolone <=> NADH + H+ + 5-pregnene-3,20-dione  (cytosol)
2. progesterone isomerase (rxn26983_c), EC 5.3.3.1
   5-pregnene-3,20-dione <=> Progesterone  (cytosol)

dopamine degradation
1. RXN6666-9 (rxn27002_c), EC 2.8.2.1
   3-phosphoadenylylsulfate + Dopamine => Adenosine 3-5-bisphosphate + H+ + Dopamine 3-O-sulfate  (cytosol)

creatinine degradation I
1. Sarcosine Dehydrogenase (rxn27099_c), EC 1.5.8.3
   H2O + H+ + Sarcosine + ETF-Oxidized <=> Glycine + Formaldehyde + ETF-Reduced  (cytosol)
2. Sarcosine Dehydrogenase (rxn27100_c), EC 1.5.8.3
   H2O + H+ + Sarcosine + ETF-Oxidized <=> Glycine + Formaldehyde + ETF-Reduced  (cytosol)

sucrose biosynthesis II
1. Uridine Diphosphoglucose-Fructose Phosphate Glucosyltransferase (rxn27254_c), EC 2.4.1.14
   6-O-phosphonato-beta-D-fructofuranose + UDP-GLUCOSE <=> UDP + 6-Phosphosucrose  (cytosol)

sucrose degradation IV (sucrose phosphorylase)
1. disaccharide glucosyltransferase (rxn27255_c), EC 2.4.1.7
   Phosphate + Sucrose <=> Glucose-1-phosphate + FRUCTOSE  (cytosol)

sulfite oxidation I
1. Sulfite Oxidase (rxn27263_c), EC 1.8.2.1
   H2O + Sulfite + 2 Cytochromes-C-Oxidized <=> Sulfate + 3 H+ + 2 A-REDUCED-TORY-PROTEIN  (cytosol)
2. Sulfite Oxidase (rxn27264_c), EC 1.8.2.1
   H2O + Sulfite + 2 Cytochromes-C-Oxidized <=> Sulfate + 3 H+ + 2 A-REDUCED-TORY-PROTEIN  (cytosol)

assimilatory sulfate reduction II
1. SULFITE-REDUCTASE-FERREDOXIN-RXN (rxn27266_c), EC 1.8.7.1
   3 H2O + H2S + 6 Oxidized-ferredoxins <=> 6 H+ + Sulfite + 6 Reduced-ferredoxins  (cytosol)
2. SULFITE-REDUCTASE-FERREDOXIN-RXN (rxn29004_c), EC 1.8.7.1
   3 H2O + H2S + 6 Oxidized-ferredoxins <=> 6 H+ + Sulfite + 6 Reduced-ferredoxins  (cytosol)

thiosulfate oxidation I (to tetrathionate)
1. tetrathionate synthase (rxn27320_c), EC 1.8.2.2
   2 H2S2O3 + 2 Cytochromes-C-Oxidized <=> 2 H+ + Tetrathionate + 2 A-REDUCED-TORY-PROTEIN  (cytosol)
2. tetrathionate synthase (rxn27321_c), EC 1.8.2.2
   2 H2S2O3 + 2 Cytochromes-C-Oxidized <=> 2 H+ + Tetrathionate + 2 A-REDUCED-TORY-PROTEIN  (cytosol)

trans-3-hydroxy-L-proline degradation
1. Trans-L-3-Hydroxyproline Hydro-Lyase (rxn27341_c), EC 4.2.1.77
   (2S,3S)-3-hydroxypyrrolidine-2-carboxylic acid <=> H2O + 1-Pyrroline 2-carboxylate  (cytosol)

NAD phosphorylation and dephosphorylation
1. TRANS-RXN0-277.cp (rxn27378_c), EC 1.6.1.2, 7.1.1.1
   NADH [cytosol] + NADP [cytosol] + H+ [extracellular] <=> NAD [cytosol] + NADPH [cytosol] + H+ [cytosol]

chitin biosynthesis
1. Alpha,Alpha-Trehalose Glucohydrolase (rxn27381_c), EC 3.2.1.28
   H2O + TRHL <=> beta-D-Glucose + ALPHA-D-GLUCOSE  (cytosol)
2. Alpha,Alpha-Trehalose Glucohydrolase (rxn27382_c), EC 3.2.1.28
   H2O + TRHL <=> beta-D-Glucose + ALPHA-D-GLUCOSE  (cytosol)

D-galactarate degradation I
1. Tartronate Semialdehyde Reductase (rxn27397_c), EC 1.1.1.60
   Glycerate + NAD(P)+ <=> H+ + Tartronate semialdehyde + NADH-P-OR-NOP  (cytosol)

UDP-sugars interconversion
1. Udp-D-Xylose 4-Epimerase (rxn27405_c), EC 5.1.3.5
   UDP-L-ARABINOSE <=> UDP-xylose  (cytosol)
2. Udp-D-Xylose 4-Epimerase (rxn27406_c), EC 5.1.3.5
   UDP-L-ARABINOSE <=> UDP-xylose  (cytosol)

UDP-beta-L-rhamnose biosynthesis
1. Udp-D-Glucose-4,6-Hydrolyase (rxn27408_c), EC 4.2.1.76
   UDP-GLUCOSE => H2O + UDP-4-oxo-6-deoxy-D-glucose  (cytosol)

polyisoprenoid biosynthesis (E. coli)
1. C55-Isoprenyl Pyrophosphatase (rxn27420_c), EC 3.6.1.27
   H2O + Bactoprenyl diphosphate => Phosphate + 2 H+ + (2Z,6Z,10Z,14Z,18Z,22Z,26Z,30Z,34E,38E)-3,7,11,15,19,23,27,31,35,39,43-undecamethyltetratetraconta-2,6,10,14,18,22,26,30,34,38,42-undecaen-1-yl phosphate  (cytosol)

superpathay of heme b biosynthesis from glutamate
1. HemG (rxn28099_c), EC 1.3.3.4
   3 O2 + ProtoporphyrinogenIX <=> 3 H2O2 + Protoporphyrin  (cytosol)

lotaustralin degradation
1. RXN-9674 (rxn28489_c), EC 3.2.1.21
   H2O + Lotaustralin <=> beta-D-Glucose + (2R)-2-Hydroxy-2-methylbutanenitrile  (cytosol)
2. rxn40710_c, EC 3.2.1.21
   H2O + Lotaustralin <=> D-Glucose + (2R)-2-Hydroxy-2-methylbutanenitrile  (cytosol)

L-aspartate degradation III (anaerobic)
1. TRANS-RXN-106A.cp (rxn29025_c)
   Succinate [extracellular] + L-Aspartate [extracellular] <=> Succinate [cytosol] + L-Aspartate [cytosol]

peptidoglycan recycling II
1. TRANS-RXN0-226.cp (rxn29119_c)
   H+ [extracellular] + GlcNAc-1,6-anhMurNAc-L-Ala-gamma-D-Glu-DAP-D-Ala [extracellular] <=> H+ [cytosol] + GlcNAc-1,6-anhMurNAc-L-Ala-gamma-D-Glu-DAP-D-Ala [cytosol]

L-asparagine degradation I
1. L-Asparaginase (rxn29950_c), EC 3.5.1.1, 3.5.1.38
   H2O + L-Asparagine => NH3 + L-Aspartate  (cytosol)

L-citrulline biosynthesis
1. Glutaminase (rxn29962_c), EC 3.5.1.2, 3.5.1.38, 6.3.5.4
   H2O + L-Glutamine => NH3 + L-Glutamate  (cytosol)
2. rxn41295_c
   L-Proline + ETR-Quinones <=> H+ + 1-Pyrroline-5-carboxylate + ETR-Quinols  (cytosol)

phenylethylamine degradation I
1. Phenethylamine Oxidase (rxn29966_c), EC 1.4.3.21, 1.4.3.4, 1.4.3.6
   H2O + O2 + Phenethylamine => NH3 + H2O2 + alpha-Tolualdehyde  (cytosol)

L-threonine degradation III (to methylglyoxal)
1. Aminoacetone:Oxygen Oxidoreductase(Deaminating)(Flavin-Containing) (rxn29982_c), EC 1.4.3.21, 1.4.3.4
   H2O + O2 + Aminoacetone => NH3 + H2O2 + 2-Oxopropanal  (cytosol)

purine nucleotides degradation II (aerobic)
1. Adenosine Deaminase (rxn29985_c), EC 3.5.4.4
   H2O + H+ + Adenosine <=> NH3 + Inosine  (cytosol)

adenine salvage
1. Adenine Deaminase (rxn29986_c), EC 3.5.4.2
   H2O + H+ + Adenine <=> NH3 + HYXN  (cytosol)

L-asparagine biosynthesis II
1. Asparagine Synthetase (rxn29993_c), EC 6.3.1.1, 6.3.5.4
   ATP + NH3 + L-Aspartate => PPi + AMP + 2 H+ + L-Asparagine  (cytosol)

superpathway of L-aspartate and L-asparagine biosynthesis
1. L-Aspartase (rxn29994_c), EC 3.5.1.38, 4.3.1.1
   L-Aspartate <=> NH3 + Fumarate  (cytosol)

pyrimidine nucleobases salvage II
1. Cytosine Deaminase (rxn29997_c), EC 3.5.4.1
   H2O + H+ + Cytosine => NH3 + Uracil  (cytosol)

superpathway of L-cysteine biosynthesis (fungi)
1. Cystathionine B-Lyase (rxn30001_c), EC 4.4.1.8
   H2O + (2R)-2-azaniumyl-4-{[(2R)-2-azaniumyl-2-carboxylatoethyl]sulfanyl}butanoate => NH3 + Pyruvate + Homocysteine  (cytosol)

ethanolamine utilization
1. Ethanolamine ammonia-lyase (rxn30017_c), EC 4.3.1.7
   Aminoethanol => NH3 + Acetaldehyde  (cytosol)

ammonia assimilation cycle III
1. Glutamine Synthetase (rxn30022_c), EC 6.3.1.2
   ATP + NH3 + L-Glutamate => ADP + Phosphate + L-Glutamine + H+  (cytosol)

L-glutamate biosynthesis III
1. Glutamate Dehydrogenase (Nadp) (rxn30023_c), EC 1.4.1.3, 1.4.1.4
   H2O + NADP + L-Glutamate <=> NADPH + NH3 + 2-Oxoglutarate + H+  (cytosol)

aspartate superpathway
1. Nad Synthase (Nh3) (rxn30039_c), EC 6.3.1.5, 6.3.5.1
   ATP + NH3 + Deamido-NAD => NAD + PPi + AMP + 2 H+  (cytosol)

NAD salvage pathway II (PNC IV cycle)
1. Nicotinamide-Nucleotide Amidase (rxn30040_c), EC 3.5.1.42
   H2O + Nicotinamide ribonucleotide <=> NH3 + Nicotinate ribonucleotide  (cytosol)

pyridoxal 5'-phosphate salvage I
1. Pyridoxamine 5'-Phosphate Oxidase (rxn30055_c), EC 1.4.3.5
   H2O + O2 + Pyridoxamine phosphate => NH3 + Pyridoxal phosphate + H2O2  (cytosol)

L-arginine degradation II (AST pathway)
1. Succinylarginine Dihydrolase (rxn30059_c), EC 2.6.1.69, 3.5.3.23
   2 H2O + 2 H+ + N2-Succinyl-L-arginine => CO2 + 2 NH3 + N2-Succinyl-L-ornithine  (cytosol)

L-threonine degradation V
1. L-Threonine Deaminase (rxn30064_c), EC 4.3.1.19
   L-Threonine => NH3 + 2-Oxobutyrate  (cytosol)

allantoin degradation to glyoxylate II
1. Ureidoglycolate Hydrolase (rxn30069_c), EC 3.5.1.116, 3.5.3.19
   H2O + 2 H+ + Ureidoglycolate => CO2 + 2 NH3 + Glyoxalate  (cytosol)

L-arginine degradation V (arginine deiminase pathway)
1. ARGININE-DEIMINASE-RXN (rxn30071_c), EC 3.5.3.6
   H2O + L-Arginine => NH3 + Citrulline  (cytosol)

pyrimidine deoxyribonucleotides biosynthesis from CTP
1. Dcmp Deaminase (rxn30074_c), EC 3.5.4.12
   H2O + H+ + dCMP <=> NH3 + dUMP  (cytosol)

L-alanine degradation II (to D-lactate)
1. Glutamate Dehydrogenase (Nad) (rxn30075_c), EC 1.4.1.2, 1.4.1.3, 1.4.1.4
   H2O + NAD + L-Glutamate <=> NADH + NH3 + 2-Oxoglutarate + H+  (cytosol)

dimethyl sulfide biosynthesis from methionine
1. Methionine G-Lyase (rxn30078_c), EC 4.4.1.11
   H2O + L-Methionine => NH3 + 2-Oxobutyrate + MTTL  (cytosol)
2. rxn44002_c, EC 2.1.1.334
   S-Adenosyl-L-methionine + MTTL => S-Adenosyl-homocysteine + H+ + Methyl sulfide  (cytosol)

L-alanine degradation IV
1. L-Alanine:Nad+ Oxidoreductase (Deaminating) (rxn30302_c), EC 1.4.1.1
   H2O + NAD + L-Alanine <=> NADH + NH3 + Pyruvate + H+  (cytosol)

urea degradation II
1. Urea Amidohydrolase (rxn30324_c), EC 3.5.1.5
   H2O + 2 H+ + Urea => CO2 + 2 NH3  (cytosol)

L-arginine degradation X (arginine monooxygenase pathway)
1. Amidase (rxn30347_c), EC 3.5.1.4
   H2O + 4-Guanidinobutanamide => NH3 + 4-Guanidinobutanoate  (cytosol)

indole-3-acetate biosynthesis III (bacteria)
1. Amidase (rxn30349_c), EC 3.5.1.4
   H2O + Indole-3-acetamide => NH3 + Indoleacetate  (cytosol)

putrescine degradation III
1. N-Acetylputrescine: Oxygen Oxireductase (Deaminating) (rxn30351_c), EC 1.4.3.4
   H2O + O2 + N-Acetylputrescine => NH3 + H2O2 + N4-Acetylaminobutanal  (cytosol)

indole-3-acetate biosynthesis V (bacteria and fungi)
1. Nitrilase (rxn30415_c), EC 3.5.5.1
   2 H2O + 3-Indoleacetonitrile <=> NH3 + Indoleacetate  (cytosol)

L-histidine degradation I
1. Histidase (rxn30486_c), EC 4.3.1.3
   L-Histidine => NH3 + Urocanate  (cytosol)

nicotinate degradation II
1. Pyrazinamidase (rxn30544_c), EC 3.5.1.107
   H2O + Maleamate <=> NH3 + Maleate  (cytosol)

arsenic detoxification (yeast)
1. Glutharedoxin:Arsenate Oxidoreductase (rxn32694_c), EC 1.20.4.1
   H+ + Arsenate + Red-Glutaredoxins <=> H2O + Arsenite + Ox-Glutaredoxins  (cytosol)
2. arsenite:proton antiport (rxn42976_c)
   H+ [extracellular] + Arsenite [extracellular] <=> H+ [cytosol] + Arsenite [cytosol]

dhurrin degradation
1. rxn44037_c
   H2O + Dhurrin <=> D-Glucose + (S)-4-Hydroxymandelonitrile  (cytosol)
2. 4-Hydroxymandelonitrile Hydroxybenzaldehyde-Lyase (rxn32726_c), EC 4.1.2.11
   (S)-4-Hydroxymandelonitrile <=> HCN + p-Hydroxybenzaldehyde  (cytosol)

cyanide detoxification II
1. Formamidase (rxn34213_c), EC 3.5.1.49
   H2O + Formamide => NH3 + Formate  (cytosol)

uracil degradation I (reductive)
1. Beta-ureidopropionase (rxn34582_c), EC 3.5.1.6
   H2O + 2 H+ + 3-Ureidopropanoate => CO2 + NH3 + beta-Alanine  (cytosol)

histamine degradation
1. Amine Oxidase (rxn35251_c), EC 1.4.3.22
   H2O + O2 + Histamine => NH3 + H2O2 + Imidazole acetaldehyde  (cytosol)

L-arginine degradation IV (arginine decarboxylase/agmatine deiminase pathway)
1. AGMATINE-DEIMINASE-RXN (rxn35369_c), EC 3.5.3.12
   H2O + Agmatine => NH3 + N-Carbamoylputrescine  (cytosol)
2. N-Carbamoylputrescine Amidase (rxn35372_c), EC 3.5.1.53
   H2O + 2 H+ + N-Carbamoylputrescine => CO2 + NH3 + Putrescine  (cytosol)

putrescine degradation IV
1. Putrescine:oxygen oxidoreductase (deaminating) (rxn35374_c), EC 1.4.3.10, 1.4.3.22
   H2O + O2 + Putrescine => NH3 + H2O2 + 4-Aminobutanal  (cytosol)

thiamine diphosphate biosynthesis II (Bacillus)
1. Thiamine-Phosphate Diphosphorylase (rxn37718_c), EC 2.5.1.3
   2 H+ + 4-Amino-2-methyl-5-diphosphomethylpyrimidine + 2-(2-Carboxy-4-methylthiazol-5-yl)ethyl phosphate => CO2 + PPi + Thiamine phosphate  (cytosol)

nitric oxide biosynthesis I (plants)
1. RXN-13564 (rxn37733_c)
   2 NADPH + 2 O2 + 2 L-Arginine + 2 H+ => 2 H2O + 2 NADP + 2 (2S)-2-ammonio-5-{[(hydroxyamino)(iminio)methyl]amino}pentanoate  (cytosol)
2. RXN-13565 (rxn37734_c)
   NADPH + 2 O2 + 2 (2S)-2-ammonio-5-{[(hydroxyamino)(iminio)methyl]amino}pentanoate <=> 2 H2O + NADP + H+ + 2 Citrulline + 2 NO  (cytosol)

5'-deoxyadenosine degradation I
1. 5-Deoxyadenosine Phosphorylase (rxn39250_c)
   Adenine + 5-Deoxyribose-1-phosphate => Phosphate + 5'-Deoxyadenosine  (cytosol)

Glycosaminoglycan biosynthesis - chondroitin sulfate / dermatan sulfate
1. Chondroitin-D-Glucuronate 5-Epimerase (rxn39444_c)
   Chondroitin <=> Dermatan  (cytosol)

L-cysteine biosynthesis III (from L-homocysteine)
1. L-Cystathionine Cysteine-Lyase (rxn39917_c)
   (2R)-2-azaniumyl-4-{[(2R)-2-azaniumyl-2-carboxylatoethyl]sulfanyl}butanoate <=> L-Cysteine + 2-Aminobut-2-enoate  (cytosol)

dTDP-N-acetylviosamine biosynthesis
1. acetyl-CoA:dTDP-4-amino-4,6-dideoxy-alpha-D-glucose N-acetyltransferase (rxn40061_c), EC 2.3.1.209
   Acetyl-CoA + dTDP-4-amino-4,6-dideoxy-D-glucose => CoA + H+ + dTDP-4-acetamido-4,6-dideoxy-D-glucose  (cytosol)

6'-dechloromelleolide F biosynthesis
1. (2E,6E)-farnesyl-diphosphate diphosphate-lyase (cyclizing, Delta6-protoilludene-forming) (rxn40117_c), EC 4.2.3.135
   Farnesyldiphosphate => PPi + H+ + (4aS,7aS,7bR)-3,6,6,7b-Tetramethyl-2,4,4a,5,6,7,7a,7b-octahydro-1H-cyclobuta[1,2-e]indene  (cytosol)
2. rxn47999_c
   O2 + H+ + Cl- + FADH2 + (2R,2aS,4aS,7aS,7bR)-2a-hydroxy-3-(hydroxymethyl)-6,6,7b-trimethyl-2,2a,4a,5,6,7,7a,7b-octahydro-1H-cyclobuta[e]inden-2-yl 2,4-dihydroxy-6-methylbenzoate <=> 2 H2O + FAD + 6'-chloromelleolide F  (cytosol)

cis-abienol biosynthesis
1. (13E)-8alpha-hydroxylabd-13-en-15-yl-diphosphate diphosphate-lyase (cis-abienol forming) (rxn40122_c), EC 4.2.3.140
   (13E)-8alpha-Hydroxylabd-13-en-15-yl diphosphate => PPi + H+ + (12Z)-Abienol  (cytosol)

choline degradation III
1. choline trimethylamine-lyase (acetaldehyde-forming) (rxn40127_c), EC 4.3.99.4
   Choline => Acetaldehyde + (CH3)3N  (cytosol)

3-amino-3-phenylpropanoyl-CoA biosynthesis
1. L-phenylalanine 2,3-aminomutase [(R)-3-amino-3-phenylpropanoate forming] (rxn40128_c), EC 5.4.3.10
   L-Phenylalanine <=> (3R)-3-azaniumyl-3-phenylpropanoate  (cytosol)
2. phenylalanine CoA ligase (rxn42053_c)
   ATP + CoA + (3R)-3-azaniumyl-3-phenylpropanoate => PPi + AMP + H+ + (3R)-3-amino-3-phenylpropanoyl-CoA  (cytosol)

2-chloroacrylate degradation I
1. (S)-2-chloropropanoate:NADP+ oxidoreductase (rxn40222_c), EC 1.3.1.103
   NADP + (2S)-2-chloropropanoate <=> NADPH + H+ + 2-Chloroacrylate  (cytosol)
2. 2-chloroacrylate reductase (rxn41839_c), EC 3.8.1.2
   H2O + (2S)-2-chloropropanoate <=> H+ + Cl- + D-Lactate  (cytosol)

N6-L-threonylcarbamoyladenosine37-modified tRNA biosynthesis
1. ATP:L-threonyl,bicarbonate adenylyltransferase (rxn40257_c), EC 2.7.7.87
   ATP + L-Threonine + H2CO3 => H2O + PPi + H+ + (L-threonylcarbamoyl)adenylate  (cytosol)
2. rxn46535_c, EC 2.3.1.234
   16S -rRNA adenine + (L-threonylcarbamoyl)adenylate <=> AMP + H+ + N6-L-threonylcarbamoyladenine37-tRNAs  (cytosol)

L-cysteine biosynthesis V (mycobacteria)
1. O-phospho-L-serine:thiocarboxylated [CysO sulfur-carrier protein] 2-amino-2-carboxyethyltransferase (rxn40360_c), EC 2.5.1.113
   H+ + phosphoserine + C-terminal Gly-NH-CH(2)-C(O)SH residue <=> Phosphate + C-terminal Gly-NH-CH(2)-C(O)S-L-Cys  (cytosol)
2. rxn48087_c, EC 3.13.1.6
   H2O + C-terminal Gly-NH-CH(2)-C(O)S-L-Cys <=> H+ + L-Cysteine + C-terminal Gly-Gly residue  (cytosol)

biotin biosynthesis II
1. L-lysine:8-amino-7-oxononanoate aminotransferase (rxn40439_c), EC 2.6.1.105
   L-Lysine + 8-Amino-7-oxononanoate <=> 7-8-Diaminononanoate + Allysine  (cytosol)

2-aminoethylphosphonate degradation III
1. (2-aminoethyl)phosphonate,2-oxoglutarate:oxygen oxidoreductase (1-hydroxylating) (rxn40458_c), EC 1.14.11.46
   O2 + 2-Oxoglutarate + Ciliatine => CO2 + Succinate + 1-Hydroxy-2-aminoethylphosphonate  (cytosol)
2. 2-amino-1-hydroxyethylphosphonate:oxygen 1-oxidoreductase (glycine-forming) (rxn40456_c), EC 1.13.11.78
   O2 + 1-Hydroxy-2-aminoethylphosphonate => Phosphate + Glycine + 2 H+  (cytosol)

arachidonate biosynthesis V (8-detaturase, mammals)
1. rxn40493_c, EC 1.14.19.-
   O2 + 2 H+ + (11Z,14Z)-Icosadienoyl-CoA + 2 FERROCYTOCHROME-B5 <=> 2 H2O + 8,11,14-Icosatrienoyl-CoA + 2 Cytochromes-B-Oxidized  (cytosol)

plaunotol biosynthesis
1. rxn40499_c, EC 1.14.14.146
   O2 + Geranylgeraniol + Red-NADPH-Hemoprotein-Reductases <=> H2O + H+ + Flavin + (2Z,6E)-2-[(3E)-4,8-dimethylnona-3,7-dien-1-yl]-6-methylocta-2,6-diene-1,8-diol  (cytosol)

NiFe(CO)(CN)2 cofactor biosynthesis
1. Hypf Carbamoyltransferase (rxn44459_c), EC 6.1.2.-
   H2O + ATP + Carbamoylphosphate + C-terminal L-cysteine <=> Phosphate + PPi + AMP + 2 H+ + C-terminal S-carboxamide-L-cysteinyl residue  (cytosol)
2. rxn40504_c, EC 4.2.1.M8
   ATP + C-terminal S-carboxamide-L-cysteinyl residue <=> ADP + Phosphate + H+ + HypE-S-cyanate  (cytosol)

astaxanthin dirhamnoside biosynthesis
1. rxn40536_c
   2 GDP-D-rhamnose + (3S,3'S)-astaxanthin <=> 2 GDP + astaxanthin dirhamnoside  (cytosol)

superpathway of glycol metabolism and degradation
1. rxn40571_c, EC 1.1.99.14
   Glycolate + ETR-Quinones <=> Glyoxalate + ETR-Quinols  (cytosol)

N-end rule pathway I (prokaryotic)
1. rxn40583_c, EC 2.3.2.6
   Charged-LEU-tRNAs + (2S)-5-{[amino(iminio)methyl]amino}-2-ammoniopentanoyl <=> H+ + LEU-tRNAs + L-leucyl-L-arginyl-Protein  (cytosol)
2. rxn46385_c
   Charged-LEU-tRNAs + (2S)-2,6-diammoniohexanoyl <=> H+ + LEU-tRNAs + L-leucyl-L-lysyl-Protein  (cytosol)

bisbenzylisoquinoline alkaloid biosynthesis
1. rxn40589_c
   O2 + 2 (R)-N-Methylcoclaurine + Red-NADPH-Hemoprotein-Reductases <=> 2 H2O + H+ + Guattegaumerine + Flavin  (cytosol)
2. rxn46839_c, EC 1.14.19.66
   O2 + (S)-N-Methylcoclaurine + (R)-N-Methylcoclaurine + Red-NADPH-Hemoprotein-Reductases <=> 2 H2O + H+ + Berbamunine + Flavin  (cytosol)

menaquinol-4 biosynthesis I
1. rxn40594_c, EC 2.1.1.163
   S-Adenosyl-L-methionine + DMKH2-4 => S-Adenosyl-homocysteine + H+ + MKH2-4  (cytosol)

ammonia oxidation II (anaerobic)
1. rxn40602_c, EC 1.7.2.7
   H2O + Hydrazine + 3 Cytochromes-C-Oxidized <=> NH3 + 2 H+ + NO + 3 A-REDUCED-TORY-PROTEIN  (cytosol)
2. rxn47318_c, EC 1.7.2.8
   Hydrazine + 4 Cytochromes-C-Oxidized <=> 4 H+ + N2 + 4 A-REDUCED-TORY-PROTEIN  (cytosol)

arsenate detoxification II
1. Arsenate Reductase (Thioredoxin) Activity (rxn40605_c), EC 1.20.4.4
   H+ + Arsenate + Red-Thioredoxin <=> H2O + Arsenite + Ox-Thioredoxin  (cytosol)

6,7,4'-trihydroxyisoflavone biosynthesis
1. rxn40621_c
   O2 + Liquiritigenin + Red-NADPH-Hemoprotein-Reductases <=> H2O + H+ + Flavin + 6,7,4'-Trihydroxyflavanone  (cytosol)
2. rxn46584_c
   O2 + 6,7,4'-Trihydroxyflavanone + Red-NADPH-Hemoprotein-Reductases <=> H2O + H+ + Flavin + 2,6,7,4'-Tetrahydroxyisoflavanone  (cytosol)

anguibactin biosynthesis
1. rxn40629_c, EC 3.13.1.-
   DHB-cysteinyl-Cysteinyl-Carrier-Proteins <=> H2O + DHB-thiazolinyl-PCP  (cytosol)

wax esters biosynthesis I
1. rxn40633_c, EC 1.2.1.84
   2 NADPH + 2 H+ + Long-Chain-Acyl-CoAs <=> 2 NADP + CoA + Long-Chain-Primary-Alcohols  (cytosol)
2. rxn44532_c
   Long-Chain-Primary-Alcohols + Long-Chain-Acyl-CoAs <=> CoA + LC-alcohol-LC-acyl-ester  (cytosol)

N-acetylglutaminylglutamine amide biosynthesis
1. rxn40659_c
   Acetyl-CoA + 2 L-Glutamine => H2O + CoA + H+ + N-acetyl-L-glutaminyl-L-glutamine  (cytosol)
2. rxn47564_c
   L-Glutamine + N-acetyl-L-glutaminyl-L-glutamine <=> L-Glutamate + (2S)-2-[[(2S)-2-acetamido-5-amino-5-oxopentanoyl]amino]pentanediamide  (cytosol)

protein O-[N-acetyl]-glucosylation
1. rxn40663_c, EC 3.2.1.169
   H2O + N-acetyl-D-glucosaminyl-polypeptide <=> 2-(acetylamino)-2-deoxy-alpha-D-glucopyranose + Glycoprotein-L-serine-or-L-threonine  (cytosol)
2. rxn45440_c
   UDP-N-acetylglucosamine + Glycoprotein-L-serine-or-L-threonine <=> UDP + N-acetyl-D-glucosaminyl-polypeptide  (cytosol)

sulfide oxidation IV (metazoa)
1. rxn40668_c
   GSH + H2S2O3 <=> Sulfite + S-Sulfanylglutathione  (cytosol)
2. rxn41556_c, EC 1.8.5.8
   GSH + H+ + H2S + ETR-Quinones <=> S-Sulfanylglutathione + ETR-Quinols  (cytosol)

L-galactose degradation
1. rxn40670_c
   NADP + L-Galactose <=> NADPH + H+ + L-galactono-1,5-lactone  (cytosol)

12-epi-hapalindole biosynthesis
1. rxn40687_c, EC 5.5.1.32
   3-[(2E)-3,7-dimethylocta-2,6-dien-1-yl]-3-[(Z)-2-isocyanoethenyl]-3H-indole <=> (6aS,9S,10R,10aS)-9-ethenyl-10-isocyano-6,6,9-trimethyl-2,2a,6,6a,7,8,9,10,10a,10c-decahydronaphtho[1,2,3-cd]indole  (cytosol)

dTDP-6-deoxy-alpha-D-allose biosynthesis
1. rxn40699_c, EC 1.1.1.364
   dTDP-6-deoxy-D-allose + NAD(P)+ <=> H+ + dTDP-4-oxo-6-deoxy-D-allose + NADH-P-OR-NOP  (cytosol)

allopregnanolone biosynthesis
1. rxn40705_c, EC 1.1.1.213
   3beta-Hydroxy-5alpha-pregnane-20-one + NAD(P)+ <=> H+ + 5alpha-Pregnane-3,20-dione + NADH-P-OR-NOP  (cytosol)

(+)-pisatin biosynthesis
1. rxn40724_c
   NADPH + O2 + H+ + 7,2,2'-trihydroxy-4',5'-methylenedioxyisoflav-3-ene => H2O + NADP + (3R,4R)-7,2,4,2'-tetrahydroxy-4',5'-methylenedioxyisoflav-3-ene  (cytosol)
2. rxn46916_c
   7,2,2'-trihydroxy-4',5'-methylenedioxyisoflav-3-ene => H2O + 7,2'-dihydroxy-4',5'-methylenedioxyisoflav-3-ene  (cytosol)

arachidonate biosynthesis II (bacteria)
1. rxn40743_c
   14 NADPH + Acetyl-CoA + 22 H+ + 9 Malonyl-CoA => 8 H2O + 14 NADP + 10 CoA + 9 CO2 + Arachidonate  (cytosol)

rutin degradation (plants)
1. rutin rhamnosidase (rxn42983_c)
   H2O + Rutin <=> beta-L-Rhamnose + 2-(3,4-dihydroxyphenyl)-3-(beta-D-glucopyranosyloxy)-5-hydroxy-4-oxo-4H-chromen-7-olate  (cytosol)
2. quercetin 3-O-glucosidase (rxn40751_c)
   H2O + 2-(3,4-dihydroxyphenyl)-3-(beta-D-glucopyranosyloxy)-5-hydroxy-4-oxo-4H-chromen-7-olate <=> D-Glucose + Quercetin  (cytosol)

chitobiose degradation
1. chitooligosaccharide deacetylase (rxn40761_c), EC 3.5.1.105
   H2O + 2-acetamido-2-deoxy-6-O-phosphonato-beta-D-glucopyranosyl-(1->4)-2-acetamido-2-deoxy-D-glucopyranose <=> Acetate + 2-acetamido-2-deoxy-6-O-phosphonato-beta-D-glucopyranosyl-(1->4)-2-azaniumyl-2-deoxy-D-glucopyranose  (cytosol)
2. rxn42471_c, EC 3.2.1.86
   H2O + 2-acetamido-2-deoxy-6-O-phosphonato-beta-D-glucopyranosyl-(1->4)-2-azaniumyl-2-deoxy-D-glucopyranose <=> GLUM + N-Acetyl-D-glucosamine 6-phosphate  (cytosol)

crotonate fermentation (to acetate and cyclohexane carboxylate)
1. rxn40785_c
   H2O + Cyclohexane-1-carboxyl-CoA => CoA + H+ + Hexahydrobenzoic acid  (cytosol)
2. rxn41271_c, EC 2.8.3.-
   Acetyl-CoA + 2-Butenoate <=> Acetate + Crotonyl-CoA  (cytosol)

linustatin bioactivation
1. Linustatin Beta-Diglucosidase (rxn40791_c)
   H2O + Linustatin <=> D-Glucose + Linamarin  (cytosol)
2. rxn48480_c
   H2O + Linustatin <=> Acetone cyanhydrin + beta-D-Glcp-(1->6)-D-Glcp  (cytosol)

cyanidin dimalonylglucoside biosynthesis
1. cyanidin 3-O-glucoside-3",6"-O-dimalomyltransferase (rxn40797_c)
   Malonyl-CoA + Cyanidin-3-(6'-malonylglucoside) <=> CoA + cyanidin 3-O-(3'',6''-O-dimalonyl-beta-glucopyranoside)  (cytosol)

echinocandin B degradation
1. rxn40799_c, EC 3.5.1.-
   H2O + echinocandin B <=> Linoleate + echinocandin B nucleus  (cytosol)

5-(carboxymethoxy)uridine biosynthesis
1. rxn40807_c
   S-Adenosyl-L-methionine + Prephenate => H2O + Phenylpyruvate + S-adenosyl-S-carboxymethyl-L-homocysteine  (cytosol)
2. rxn41097_c
   S-adenosyl-S-carboxymethyl-L-homocysteine + 5-HYDROXYU34-TRNA <=> S-Adenosyl-homocysteine + H+ + 5-oxyacetylU34-tRNA  (cytosol)

3-(4-sulfophenyl)butanoate degradation
1. rxn40819_c
   NADPH + O2 + H+ + 4-acetylbenzenesulfonate => H2O + NADP + 4-acetyloxybenzenesulfonic acid  (cytosol)
2. rxn43056_c
   H2O + 4-acetyloxybenzenesulfonic acid => Acetate + H+ + Phenolsulfonic acid  (cytosol)

(4Z,7Z,10Z,13Z,16Z)-docosa-4,7,10,13,16-pentaenoate biosynthesis II (4-desaturase)
1. rxn40842_c
   O2 + 2 H+ + (7Z,10Z,13Z,16Z)-Docosatetraenoyl-CoA + 2 FERROCYTOCHROME-B5 <=> 2 H2O + (4Z,7Z,10Z,13Z,16Z)-Docosapentaenoyl-CoA + 2 Cytochromes-B-Oxidized  (cytosol)

proline to cytochrome bo oxidase electron transfer
1. rxn40862_c, EC 1.5.5.2
   L-Proline + UQ <=> H+ + 1-Pyrroline-5-carboxylate + UQH2  (cytosol)

phycourobilin biosynthesis
1. rxn40865_c, EC 4.4.1.33
   Alpha-R-phycocyanin-V-PUB <=> -Cys- + (2R,3E)-phycoerythrobilin  (cytosol)

phosphatidylcholine resynthesis via glycerophosphocholine
1. phosphatidylcholine phospholipase (rxn40873_c)
   2 H2O + Lecithin <=> 2 H+ + Glycerophosphocholine + 2 Carboxylates  (cytosol)

formate to nitrite electron transfer
1. menaquinol-cytochrome c reductase (rxn40888_c), EC 7.1.1.h
   2 Cytochromes-C-Oxidized + MQH2 <=> 2 H+ + 2 A-REDUCED-TORY-PROTEIN + Menaquinones  (cytosol)

geranyl beta-primeveroside biosynthesis
1. rxn44256_c
   UDP-glucose + Geraniol <=> UDP + geranyl beta-D-glucopyranoside  (cytosol)
2. geranyl beta-D-glucopyranoside 6-O-xylosyltransferase (rxn40942_c)
   UDP-xylose + geranyl beta-D-glucopyranoside <=> UDP + geranyl 6-O-beta-D-xylopyranosyl-beta-D-glucopyranoside  (cytosol)

O-antigen building blocks biosynthesis (E. coli)
1. rxn40946_c, EC 5.4.99.9
   UDP-D-galactopyranose <=> UDP-D-galacto-1,4-furanose  (cytosol)

branched-chain polyamines biosynthesis
1. rxn40959_c
   Spermidine + S-Adenosylmethioninamine => 2 H+ + 5-Methylthioadenosine + N4-aminopropylspermidine  (cytosol)
2. rxn46824_c
   5-Methylthioadenosine + N4-bis(aminopropyl)spermidine => S-Adenosylmethioninamine + N4-aminopropylspermidine  (cytosol)

dissimilatory sulfate reduction I (to hydrogen sufide))
1. rxn40961_c, EC 1.8.5.M1
   H+ + H2S + 2 ETR-Quinones + DsrC-L-Cysteine <=> 2 ETR-Quinols + DsrC-trisulfides  (cytosol)

epiberberine biosynthesis
1. rxn41001_c
   S-Adenosyl-L-methionine + (S)-Scoulerine <=> S-Adenosyl-homocysteine + H+ + (S)-2-methylscoulerine  (cytosol)

icosapentaenoate biosynthesis VI (fungi)
1. arachidonate delta17 desaturase (rxn41022_c)
   O2 + 2 H+ + 2 FERROCYTOCHROME-B5 + (5Z,8Z,11Z,14Z)-eicosatetraenoyl-containing glycerolipid <=> 2 H2O + 2 Cytochromes-B-Oxidized + (5Z,8Z,11Z,14Z,17Z)-eicosapentaenoyl-containing glycerolipid  (cytosol)

6-hydroxymethyl-dihydropterin diphosphate biosynthesis V (Pyrococcus)
1. rxn41024_c, EC 4.1.2.59
   Dihydroneopterin phosphate <=> 6-hydroxymethyl dihydropterin + 2-(phosphonatooxy)acetaldehyde  (cytosol)

sulfoquinovosyl diacylglycerides and sulfoquinovosyl glycerol degradation
1. rxn41105_c, EC 3.2.1.199
   H2O + SULFOQUINOVOSYLDIACYLGLYCEROL <=> 1,2-Diacyl-sn-glycerol + 6-deoxy-6-sulfo-D-glucopyranose  (cytosol)
2. rxn47991_c
   H2O + 1-(6-sulfo-alpha-D-quinovosyl)glycerol <=> Glycerol + 6-deoxy-6-sulfo-D-glucopyranose  (cytosol)